One subsystem of output_pathwaytools_IAI1 (PaulineGHG/aucomana), a genome-scale metabolic model of an organism or community that the file does not name: 3 reactions and 5 genes.

1. bifunctional UDP-sugar hydrolase and 5'-nucleotidase
   GMP + H2O => guanosine + phosphate  (cytosol)
   Genes: (ECIAI1_0652) or (ECIAI1_0483)

2. ribonucleoside hydrolase 3
   xanthosine + H2O => D-ribofuranose + xanthine  (cytosol)
   Genes: ECIAI1_0031

3. xanthine dehydrogenase
   xanthine + H2O + NAD+ <=> urate + NADH + H+  (cytosol)
   Genes: (ECIAI1_2986) or (ECIAI1_2987)

Subsystem: guanosine nucleotides degradation I